ROS detoxification in Moraxella catarrhalis 101P30B1
Subsystem of AGORA2 Moraxella catarrhalis 101P30B1, a genome-scale metabolic model of Moraxella catarrhalis 101P30B1, version 2.01. It holds 3 reactions and 5 genes.
Reactions are grouped by the subsystem they have in other AGORA2 strains.

1. Superoxide Dismutase, EC 1.15.1.1
   2 H+ + 2 superoxide -> Hydrogen peroxide + O2  (cytoplasm)
   Genes: E9Y_RS01115

2. hydrogen peroxide reductase (thioredoxin), EC 1.11.1.7
   Hydrogen peroxide + Reduced thioredoxin -> 2 H2O + Oxidized thioredoxin  (cytoplasm)
   Genes: E9Y_RS04755 or WP_004460571.1

3. Hydrogen-Peroxide:Hydrogen-Peroxide Oxidoreductase Ec:1.11.1.6
   2 Hydrogen peroxide -> 2 H2O + O2  (cytoplasm)
   Genes: DQN50_RS06965 or E9Y_RS07025 or DQN50_RS06965 or E9Y_RS07025